Inositol phosphate metabolism in Parasutterella excrementihominis YIT 11859
Subsystem of 762966.3 (emmamglass/ProbioticsAndWomensHealth), a genome-scale metabolic model of Parasutterella excrementihominis YIT 11859. It holds 3 reactions and 2 genes.
The model file names no subsystems; reactions are grouped by the subsystem or pathway that their identifiers have in BiGG, VMH, KEGG or MetaCyc, so a group may be only a fragment of its pathway.
Gene identifiers with a prefix, such as bbay:A4V04_03285, appear to be sequence matches in KEGG and can belong to other species.

1. 1D-myo-Inositol 1-phosphate phosphohydrolase, EC 3.1.3.25
   Inositol 1-phosphate + H2O -> L-Inositol + Phosphate  (cytosol)
   Genes: bbay:A4V04_03285

2. 1D-myo-Inositol 4-phosphate phosphohydrolase, EC 3.1.3.25
   Inositol 4-phosphate + H2O -> Phosphate + L-Inositol  (cytosol)
   Genes: bbay:A4V04_03285

3. 6-Phytase, EC 3.1.3.26, 3.1.3.62
   Phytate + H2O <-> Inositol 1,2,3,5,6-pentakisphosphate + Phosphate  (cytosol)
   Genes: bbay:A4V04_07650

Genes: bbay:A4V04_03285, bbay:A4V04_07650